Alanine and Aspartate Metabolism in an organism or community that the file does not name
Subsystem of iEKO11_1354 (pascalaldo/bigg_models_data), a genome-scale metabolic model of an organism or community that the file does not name. It holds 10 reactions and 13 genes.

- L-Alanine <-> D-Alanine in the cytosol. alanine racemase (EC 5.1.1.1), encoded by EKO11_2666 or EKO11_4268.
- D-Alanine + Flavin adenine dinucleotide oxidized + H2O -> Pyruvate + Ammonium + Flavin adenine dinucleotide reduced in the cytosol. D-Amino acid dehydrogenase (EC 1.4.99.1), encoded by EKO11_2667.
- L-Alanine + 2-Oxoglutarate <-> Pyruvate + L-Glutamate in the cytosol. L-alanine transaminase (EC 2.6.1.2), encoded by EKO11_1475 or EKO11_1339.
- 2-Oxoglutarate + L-Aspartate <-> L-Glutamate + Oxaloacetate in the cytosol. aspartate transaminase (EC 2.6.1.1), encoded by EKO11_2902.
- L-Asparagine + H2O -> Ammonium + L-Aspartate in the periplasm. L-asparaginase (EC 3.5.1.1, 3.5.1.38, 3.5.5.4), encoded by EKO11_0771.
- L-Alanine + 3-Methyl-2-oxobutanoate -> L-Valine + Pyruvate in the cytosol. Valine pyruvate aminotransferase, encoded by EKO11_0154.
- L-Asparagine + H2O -> Ammonium + L-Aspartate in the cytosol. L-asparaginase (EC 3.5.1.1, 3.5.1.38, 3.5.5.4), encoded by EKO11_2008 or EKO11_3057.
- H2O + L-Aspartate + L-Glutamine + ATP -> H+ + Diphosphate + AMP + L-Asparagine + L-Glutamate in the cytosol. asparagine synthase (glutamine-hydrolysing) (EC 6.3.5.4), encoded by EKO11_3203.
- Ammonium + L-Aspartate + ATP -> H+ + Diphosphate + AMP + L-Asparagine in the cytosol. asparagine synthetase (EC 6.3.1.1, 6.3.5.4), encoded by EKO11_4601.
- L-Aspartate -> Fumarate + Ammonium in the cytosol. L-aspartase (EC 4.3.1.1), encoded by EKO11_4179.

Genes: EKO11_2666, EKO11_4268, EKO11_1475, EKO11_1339, EKO11_2008, EKO11_3057, EKO11_0771, EKO11_3203, EKO11_4601, EKO11_4179, EKO11_2902, EKO11_2667, EKO11_0154